1258.0 (lanl/friendlyNets): Glyoxylate and dicarboxylate metabolism
Organism: Peptoniphilus asaccharolyticus
4 reactions and 3 genes.
The model file names no subsystems; reactions are grouped by the subsystem or pathway that their identifiers have in BiGG, VMH, KEGG or MetaCyc, so a group may be only a fragment of its pathway.

reaction | equation | compartment | EC | gene rule | PMID
(3R)-3-Hydroxybutanoyl-CoA hydro-lyase | (R)-3-Hydroxybutanoyl-CoA ⇌ Crotonyl-CoA + H2O | cytosol | 4.2.1.55 | MBL7574471.1 | -
2-Phosphoglycolate phosphohydrolase | 2-Phosphoglycolate + H2O → Phosphate + Glycolate | cytosol | 3.1.3.18 | MBL7575841.1 | -
Glycolate:NADP+ oxidoreductase | Glycolate + NADP ⇌ Glyoxalate + NADPH + H+ | cytosol | 1.1.1.26, 1.1.1.79 | MBL7574763.1 or MBL7574763.1 | -
Glycolate:NAD+ oxidoreductase | NAD + Glycolate ⇌ NADH + Glyoxalate + H+ | cytosol | 1.1.1.26, 1.1.1.29, 1.1.99.14 | MBL7574763.1 | -